One subsystem of ec042 (PaulineGHG/aucomana), a genome-scale metabolic model of an organism or community that the file does not name: 5 reactions and 56 genes.

1. RXN-16992
   D-tagatofuranose 6-phosphate <=> keto-D-tagatose 6-phosphate  (cytosol)

2. galactitol-1-phosphate 5-dehydrogenase
   galactitol 1-phosphate + NAD+ <=> keto-D-tagatose 6-phosphate + NADH + H+  (cytosol)
   Genes: EC042_2323

3. putative tagatose 6-phosphate kinase
   D-tagatofuranose 6-phosphate + ATP => H+ + D-tagatofuranose 1,6-bisphosphate + ADP  (cytosol)
   Genes: (EC042_3423) or (EC042_2327)

4. tagatose-1,6-bisphosphate aldolase
   D-tagatofuranose 1,6-bisphosphate => glycerone phosphate + D-glyceraldehyde 3-phosphate  (cytosol)
   Genes: (EC042_3431) or (EC042_3423) or (EC042_2328) or (EC042_2327) or (EC042_4255)

5. mannose-specific PTS system EIIAB component
   an [HPr protein]-Nπ-phospho-L-histidine [cytosol] + galactitol [extracellular] => galactitol 1-phosphate [cytosol] + an [HPr]-L-histidine [cytosol]
   Genes: (EC042_2624) or (EC042_0707) or (EC042_2896) or (EC042_4675) or (EC042_1903) or (EC042_2638) or (EC042_2325) or (EC042_2626) or (EC042_2400) or (EC042_3432) or (EC042_3906) or (EC042_2326) or (EC042_4039) or (EC042_4718) or (EC042_3424) or (EC042_2908) or (EC042_1789) or (EC042_1982) or (EC042_1171) or (EC042_4328) or (EC042_2402) or (EC042_4324) or (EC042_3141) or (EC042_3433) or (EC042_4323) or (EC042_4748 and EC042_3142) or (EC042_2324) or (EC042_3427) or (EC042_3764) or (EC042_2625) or (EC042_3765) or (EC042_4325) or (EC042_2606) or (EC042_3434) or (EC042_4387) or (EC042_0128) or (EC042_1983) or (EC042_2605) or (EC042_3763) or (EC042_2897) or (EC042_1984) or (EC042_1902) or (EC042_3494) or (EC042_2602) or (EC042_1901) or (EC042_2895) or (EC042_4676) or (EC042_0380) or (EC042_4388)

Subsystem: galactitol degradation